One subsystem of Path2Models BMID000000141606, a genome-scale metabolic model of Lactobacillus delbrueckii subsp. bulgaricus (strain ATCC BAA-365): 1 reaction and 1 gene.
The model assigns no subsystems; reactions are grouped by the KEGG pathway of their KEGG reaction, so a group may be only a fragment of its pathway. Arrows are two-way because the pipeline did not curate directions.

1. dTDPglucose 4,6-hydro-lyase, EC 4.2.1.46
   H2O + dTDP-4-dehydro-6-deoxy-alpha-D-glucose <=> dTDP-alpha-D-glucose  (intracellular)
   Genes: LBUL_1838
   KEGG R06513

Subsystem: Biosynthesis of vancomycin group antibiotics